Cell Envelope Biosynthesis in an organism or community that the file does not name
Subsystem of 946_or_mb1_mdr_rdr_dp_mb2_lib_bz_fix (JorgeAEP/JorgeEspejel_MasterThesis), a genome-scale metabolic model of an organism or community that the file does not name. It holds 50 reactions and 50 genes.
The model file names no subsystems; reactions are grouped by the subsystem or pathway that their identifiers have in BiGG, VMH, KEGG or MetaCyc, so a group may be only a fragment of its pathway.

reaction | equation | compartment | EC | gene rule | PMID
3-hydroxyacyl-[acyl-carrier-protein] dehydratase (n-C14:0) | (R)-3-Hydroxytetradecanoyl-[acyl-carrier protein] => H2O + Trans-Tetradec-2-enoyl-[acyl-carrier protein] | cytosol | 2.3.1.-, 2.3.1.85, 2.3.1.86, 4.2.1.59, 4.2.1.61 | DJGOON_04330 | -
Enoyl-[acyl-carrier-protein] reductase (NADH) (n-C14:0) | H+ + NADH + Trans-Tetradec-2-enoyl-[acyl-carrier protein] => Myristoyl-ACP (n-C14:0ACP) + NAD+ | cytosol | 2.3.1.- | DJGOON_04445 | -
Fatty-acyl-ACP hydrolase | H2O + Myristoyl-ACP (n-C14:0ACP) => Acyl carrier protein + H+ + Tetradecanoate (n-C14:0) | cytosol | 3.1.2.14 | DJGOON_01915 | -
Acyl-[acyl-carrier-protein] synthetase (n-C14:0) | Acyl carrier protein + ATP + Tetradecanoate (n-C14:0) => AMP + Myristoyl-ACP (n-C14:0ACP) + Diphosphate | cytosol | 6.2.1.20 | DJGOON_03094 or DJGOON_04603 or DJGOON_06423 | -
Acyl-[acyl-carrier-protein] synthetase  (n-C16:0) | Acyl carrier protein + ATP + Hexadecanoate (n-C16:0) => AMP + Palmitoyl-ACP (n-C16:0ACP) + Diphosphate | cytosol | 6.2.1.20 | DJGOON_03094 or DJGOON_04603 or DJGOON_06423 | -
Fatty-acyl-ACP hydrolase | H2O + Palmitoyl-ACP (n-C16:0ACP) => Acyl carrier protein + H+ + Hexadecanoate (n-C16:0) | cytosol | 3.1.2.14 | DJGOON_01915 | -
Acyl-[acyl-carrier-protein] synthetase  (n-C18:1) | Acyl carrier protein + ATP + Octadecenoate (n-C18:1) => AMP + Cis-octadec-11-enoyl-[acyl-carrier protein] (n-C18:1) + Diphosphate | cytosol | - | DJGOON_03094 or DJGOON_04603 or DJGOON_06423 | -
Enoyl-[acyl-carrier-protein] reductase (NADPH) (n-C14:0) | H+ + NADPH + Trans-Tetradec-2-enoyl-[acyl-carrier protein] => Myristoyl-ACP (n-C14:0ACP) + NADP+ | cytosol | 2.3.1.86 | DJGOON_04445 | -
3-oxoacyl-[acyl-carrier-protein] reductase (n-C4:0) | Acetoacetyl-ACP + H+ + NADPH <=> (3R)-3-Hydroxyacyl-[acyl-carrier protein] + NADP+ | cytosol | 1.1.1.100 | DJGOON_00078 or DJGOON_00432 or DJGOON_03093 or DJGOON_03807 | -
3-hydroxyacyl-[acyl-carrier-protein] dehydratase (n-C4:0) | (3R)-3-Hydroxyacyl-[acyl-carrier protein] => But-2-enoyl-[acyl-carrier protein] + H2O | cytosol | 4.2.1.58 | DJGOON_04330 | -
D-alanine-D-alanine ligase (reversible) | 2 D-Alanine + ATP <=> ADP + D-Alanyl-D-alanine + H+ + Phosphate | cytosol | 6.3.2.4 | DJGOON_02619 | -
UDP-N-acetylmuramoyl-L-alanyl-D-glutamyl-meso-2,6-diaminopimeloyl-D-alanyl-D-alanine synthetase | D-Alanyl-D-alanine + ATP + UDP-N-acetylmuramoyl-L-alanyl-D-gamma-glutamyl-meso-2,6-diaminopimelate => ADP + H+ + Phosphate + UDP-N-acetylmuramoyl-L-alanyl-D-glutamyl-meso-2,6-diaminopimeloyl-D-alanyl-D-alanine | cytosol | 6.3.2.10 | DJGOON_02613 or DJGOON_06282 | -
Phospho-N-acetylmuramoyl-pentapeptide-transferase (meso-2,6-diaminopimelate) | Undecaprenyl phosphate + UDP-N-acetylmuramoyl-L-alanyl-D-glutamyl-meso-2,6-diaminopimeloyl-D-alanyl-D-alanine => Undecaprenyl-diphospho-N-acetylmuramoyl-L-alanyl-D-glutamyl-meso-2,6-diaminopimeloyl-D-alanyl-D-alanine + UMP | cytosol | 2.7.8.13 | DJGOON_02614 | -
UDP-N-acetylglucosamine-N-acetylmuramyl-(pentapeptide)pyrophosphoryl-undecaprenol N-acetylglucosamine transferase | UDP-N-acetyl-D-glucosamine + Undecaprenyl-diphospho-N-acetylmuramoyl-L-alanyl-D-glutamyl-meso-2,6-diaminopimeloyl-D-alanyl-D-alanine => H+ + Undecaprenyl-diphospho-N-acetylmuramoyl-(N-acetylglucosamine)-L-ala-D-glu-meso-2,6-diaminopimeloyl-D-ala-D-ala + UDP | cytosol | 2.4.1.227 | DJGOON_01473 or DJGOON_02617 | -
Ethanolamine ammonia-lyase | Ethanolamine => Acetaldehyde + Ammonium | cytosol | 4.3.1.7 | DJGOON_05072 or (DJGOON_05072 and DJGOON_05073) | -
Fatty-acid-CoA ligase (decanoate transport via vectoral Co-A coupling) | ATP [cytosol] + CoA [cytosol] + Decanoate (n-C10:0) [periplasm] + H+ [periplasm] => AMP [cytosol] + Decanoyl-CoA (n-C10:0CoA) [cytosol] + H+ [cytosol] + Diphosphate [cytosol] | several | - | DJGOON_00086 or DJGOON_02201 or DJGOON_03850 or DJGOON_06485 or DJGOON_06531 | -
Fatty-acid-CoA thioesterase (decanoate) | Decanoyl-CoA (n-C10:0CoA) + H2O => CoA + Decanoate (n-C10:0) + H+ | cytosol | 3.1.2.2 | DJGOON_02166 | -
Fatty-acid-CoA ligase (dodecanoate transport via vectoral Co-A coupling) | ATP [cytosol] + CoA [cytosol] + Dodecanoate (n-C12:0) [periplasm] + H+ [periplasm] => AMP [cytosol] + Dodecanoyl-CoA (n-C12:0CoA) [cytosol] + H+ [cytosol] + Diphosphate [cytosol] | several | - | DJGOON_00086 or DJGOON_02201 or DJGOON_03850 or DJGOON_06485 or DJGOON_06531 | -
Fatty-acid-CoA thioesterase (dodecanoate) | Dodecanoyl-CoA (n-C12:0CoA) + H2O => CoA + Dodecanoate (n-C12:0) + H+ | cytosol | 3.1.2.2 | DJGOON_02166 | -
Fatty-acid-CoA ligase (tetradecanoate transport via vectoral Co-A coupling) | ATP [cytosol] + CoA [cytosol] + H+ [periplasm] + Tetradecanoate (n-C14:0) [periplasm] => AMP [cytosol] + H+ [cytosol] + Diphosphate [cytosol] + Tetradecanoyl-CoA (n-C14:0CoA) [cytosol] | several | - | DJGOON_00086 or DJGOON_02201 or DJGOON_03850 or DJGOON_06485 or DJGOON_06531 | -
Fatty-acid-CoA thioesterase (tetradecanoate) | H2O + Tetradecanoyl-CoA (n-C14:0CoA) => CoA + H+ + Tetradecanoate (n-C14:0) | cytosol | 3.1.2.2 | DJGOON_02166 or DJGOON_02530 | -
Fatty-acid-CoA ligase (tetradecenoate transport via vectoral Co-A coupling) | ATP [cytosol] + CoA [cytosol] + H+ [periplasm] + Tetradecenoate (n-C14:1) [periplasm] => AMP [cytosol] + H+ [cytosol] + Diphosphate [cytosol] + Tetradecenoyl-CoA (n-C14:1CoA) [cytosol] | several | - | DJGOON_00086 or DJGOON_02201 or DJGOON_03850 or DJGOON_06485 or DJGOON_06531 | -
Fatty-acid-CoA thioesterase (tetradecenoate) | H2O + Tetradecenoyl-CoA (n-C14:1CoA) => CoA + H+ + Tetradecenoate (n-C14:1) | cytosol | - | DJGOON_02166 | -
Fatty-acid-CoA ligase (hexadecanoate transport via vectoral Co-A coupling) | ATP [cytosol] + CoA [cytosol] + H+ [periplasm] + Hexadecanoate (n-C16:0) [periplasm] => AMP [cytosol] + H+ [cytosol] + Palmitoyl-CoA (n-C16:0CoA) [cytosol] + Diphosphate [cytosol] | several | - | DJGOON_00086 or DJGOON_02201 or DJGOON_03850 or DJGOON_06485 or DJGOON_06531 | -
Fatty-acid-CoA thioesterase (hexadecanoate) | H2O + Palmitoyl-CoA (n-C16:0CoA) => CoA + H+ + Hexadecanoate (n-C16:0) | cytosol | 3.1.2.2, 3.1.2.22 | DJGOON_02166 or DJGOON_02530 | -
Fatty-acid-CoA ligase (hexadecenoate transport via vectoral Co-A coupling) | ATP [cytosol] + CoA [cytosol] + H+ [periplasm] + Hexadecenoate (n-C16:1) [periplasm] => AMP [cytosol] + H+ [cytosol] + Hexadecenoyl-CoA (n-C16:1CoA) [cytosol] + Diphosphate [cytosol] | several | - | DJGOON_00086 or DJGOON_02201 or DJGOON_03850 or DJGOON_06485 or DJGOON_06531 | -
Fatty-acid-CoA thioesterase (hexadecenoate) | H2O + Hexadecenoyl-CoA (n-C16:1CoA) => CoA + H+ + Hexadecenoate (n-C16:1) | cytosol | - | DJGOON_02166 or DJGOON_02530 | -
Fatty-acid-CoA ligase (octadecanoate transport via vectoral Co-A coupling) | ATP [cytosol] + CoA [cytosol] + H+ [periplasm] + Octadecanoate (n-C18:0) [periplasm] => AMP [cytosol] + H+ [cytosol] + Diphosphate [cytosol] + Stearoyl-CoA (n-C18:0CoA) [cytosol] | several | - | DJGOON_00086 or DJGOON_02201 or DJGOON_03850 or DJGOON_06485 or DJGOON_06531 | -
Fatty-acid-CoA thioesterase (octadecanoate) | H2O + Stearoyl-CoA (n-C18:0CoA) => CoA + H+ + Octadecanoate (n-C18:0) | cytosol | 3.1.2.2 | DJGOON_02166 | -
Fatty-acid-CoA ligase (octadecenoate transport via vectoral Co-A coupling) | ATP [cytosol] + CoA [cytosol] + H+ [periplasm] + Octadecenoate (n-C18:1) [periplasm] => AMP [cytosol] + H+ [cytosol] + Octadecenoyl-CoA (n-C18:1CoA) [cytosol] + Diphosphate [cytosol] | several | - | DJGOON_00086 or DJGOON_02201 or DJGOON_03850 or DJGOON_06485 or DJGOON_06531 | -
Fatty-acid-CoA thioesterase (octadecenoate) | H2O + Octadecenoyl-CoA (n-C18:1CoA) => CoA + H+ + Octadecenoate (n-C18:1) | cytosol | - | DJGOON_02166 | -
Fatty-acid-CoA ligase (hexanoate transport via vectoral Co-A coupling) | ATP [cytosol] + CoA [cytosol] + H+ [periplasm] + Hexanoate (n-C6:0) [periplasm] => AMP [cytosol] + H+ [cytosol] + Hexanoyl-CoA (n-C6:0CoA) [cytosol] + Diphosphate [cytosol] | several | - | DJGOON_00086 or DJGOON_02201 or DJGOON_03850 or DJGOON_06485 or DJGOON_06531 | -
Fatty-acid-CoA thioesterase (hexanoate) | H2O + Hexanoyl-CoA (n-C6:0CoA) => CoA + H+ + Hexanoate (n-C6:0) | cytosol | - | DJGOON_02166 | -
Fatty-acid-CoA ligase (octanoate transport via vectoral Co-A coupling) | ATP [cytosol] + CoA [cytosol] + H+ [periplasm] + Octanoate (n-C8:0) [periplasm] => AMP [cytosol] + H+ [cytosol] + Octanoyl-CoA (n-C8:0CoA) [cytosol] + Diphosphate [cytosol] | several | - | DJGOON_00086 or DJGOON_02201 or DJGOON_03850 or DJGOON_06485 or DJGOON_06531 | -
Fatty-acid-CoA thioesterase (octanoate) | H2O + Octanoyl-CoA (n-C8:0CoA) => CoA + H+ + Octanoate (n-C8:0) | cytosol | - | DJGOON_02166 | -
Glucosamine-1-phosphate N-acetyltransferase | Acetyl-CoA + D-Glucosamine 1-phosphate => N-Acetyl-D-glucosamine 1-phosphate + CoA + H+ | cytosol | 2.3.1.157, 2.3.1.4 | DJGOON_02697 or DJGOON_05509 or DJGOON_05884 | -
UDP-N-acetylglucosamine diphosphorylase | N-Acetyl-D-glucosamine 1-phosphate + H+ + UTP => Diphosphate + UDP-N-acetyl-D-glucosamine | cytosol | 2.7.7.23 | DJGOON_02697 or DJGOON_05509 or DJGOON_05884 | -
UDP-N-acetylglucosamine 1-carboxyvinyltransferase | Phosphoenolpyruvate + UDP-N-acetyl-D-glucosamine => Phosphate + UDP-N-acetyl-3-O-(1-carboxyvinyl)-D-glucosamine | cytosol | 2.5.1.7 | DJGOON_02864 or DJGOON_05023 | -
UDP-N-acetylenolpyruvoylglucosamine reductase | H+ + NADPH + UDP-N-acetyl-3-O-(1-carboxyvinyl)-D-glucosamine => NADP+ + UDP-N-acetylmuramate | cytosol | 1.3.1.98 | DJGOON_02029 or DJGOON_05568 | -
UDP-N-acetylmuramoyl-L-alanine synthetase | L-Alanine + ATP + UDP-N-acetylmuramate => ADP + H+ + Phosphate + UDP-N-acetylmuramoyl-L-alanine | cytosol | 6.3.2.8 | DJGOON_02618 or DJGOON_02644 | -
UDP-N-acetylmuramoyl-L-alanyl-D-glutamate synthetase | ATP + D-Glutamate + UDP-N-acetylmuramoyl-L-alanine => ADP + H+ + Phosphate + UDP-N-acetylmuramoyl-L-alanyl-D-glutamate | cytosol | 6.3.2.9 | DJGOON_02615 | -
UDP-N-acetylmuramoyl-L-alanyl-D-glutamyl-meso-2,6-diaminopimelate synthetase | Meso-2,6-Diaminoheptanedioate + ATP + UDP-N-acetylmuramoyl-L-alanyl-D-glutamate => ADP + H+ + Phosphate + UDP-N-acetylmuramoyl-L-alanyl-D-gamma-glutamyl-meso-2,6-diaminopimelate | cytosol | 6.3.2.13 | DJGOON_02612 | -
UTP-glucose-1-phosphate uridylyltransferase (irreversible) | D-Glucose 1-phosphate + H+ + UTP => Diphosphate + UDPglucose | cytosol | 2.7.7.64, 2.7.7.9 | DJGOON_03001 | -
Glutamine-fructose-6-phosphate transaminase | D-Fructose 6-phosphate + L-Glutamine => D-Glucosamine 6-phosphate + L-Glutamate | cytosol | 2.6.1.16 | DJGOON_02699 | -
Phosphoglucosamine mutase | D-Glucosamine 1-phosphate <=> D-Glucosamine 6-phosphate | cytosol | 5.4.2.10 | DJGOON_04346 or DJGOON_05522 | -
Glutamate racemase | D-Glutamate <=> L-Glutamate | cytosol | 5.1.1.3 | DJGOON_00862 or DJGOON_04234 | -
Myo-inositol 1-phosphatase | H2O + 1D-myo-Inositol 1-phosphate => Myo-Inositol + Phosphate | cytosol | 3.1.3.25 | DJGOON_02678 or DJGOON_05366 | -
Undecaprenyl-diphosphatase | H2O + Undecaprenyl diphosphate => H+ + Phosphate + Undecaprenyl phosphate | cytosol | - | DJGOON_00332 or DJGOON_05079 or DJGOON_05399 or DJGOON_05553 | -
GDP-mannose phyrophosphatase | GDP-D-mannose + H2O => GMP + 2 H+ + D-Mannose 1-phosphate | cytosol | 3.6.1.-, 3.6.1.21 | DJGOON_01578 | -
Mannose-1-phosphate guanylyltransferase (GDP) | GDP + H+ + D-Mannose 1-phosphate => GDP-D-mannose + Phosphate | cytosol | 2.7.7.22 | DJGOON_04992 | -

Genes: DJGOON_04330, DJGOON_00078, DJGOON_00432, DJGOON_03093, DJGOON_03807, DJGOON_03094, DJGOON_04603, DJGOON_06423, DJGOON_02619, DJGOON_04445, DJGOON_05072, DJGOON_05073, DJGOON_01915, DJGOON_02166, DJGOON_02530, DJGOON_00086, DJGOON_02201, DJGOON_03850, DJGOON_06485, DJGOON_06531, DJGOON_02697, DJGOON_05509, DJGOON_05884, DJGOON_03001, DJGOON_01578, DJGOON_02699, DJGOON_00862, DJGOON_04234, DJGOON_04992, DJGOON_02678, DJGOON_05366, DJGOON_02614, DJGOON_04346, DJGOON_05522, DJGOON_02612, DJGOON_02864, DJGOON_05023, DJGOON_01473, DJGOON_02617, DJGOON_02615, DJGOON_02618, DJGOON_02644, DJGOON_02029, DJGOON_05568, DJGOON_00332, DJGOON_05079, DJGOON_05399, DJGOON_05553, DJGOON_02613, DJGOON_06282